One subsystem of AGORA2 Staphylococcus aureus PPUKM 332 2009, a genome-scale metabolic model of Staphylococcus aureus PPUKM 332 2009, version 2.01: 12 reactions and 3 genes.

reaction | equation | compartment | EC | gene rule | PMID
Cobinamide adenyltransferase | ATP + Cobinamide + H+ <-> Adenosyl cobinamide + triphosphate(5-) | cytosol | 2.5.1.17 | - | -
Adenosyl cobinamide kinase | Adenosyl cobinamide + ATP -> Adenosyl cobinamide phosphate + ADP + H+ | cytosol | 2.7.1.156 | - | -
Adenosyl cobinamide phosphate guanyltransferase | Adenosyl cobinamide phosphate + GTP + H+ -> Adenosine-GDP-cobinamide + Diphosphate | cytosol | 2.7.1.156 | - | -
Adenosylcobalamin 5-phosphate synthase | Adenosine-GDP-cobinamide + N1-(alpha-D-ribosyl)-5,6-dimethylbenzimidazole -> Adenosylcobalamin + GMP + H+ | cytosol | 3.1.3.73 | - | -
cob(I)alamin adenosyltransferase | ATP + Cob(I)alamin + H+ <-> Adenosylcobalamin + triphosphate(5-) | cytosol | 2.5.1.17 | - | -
Oxygen Independent coproporphyrinogen-III oxidase | 2 S-Adenosyl-L-methionine + Coproporphyrinogen III -> 2 CO2 + 2 5-Deoxyadenosine + 2 L-methionine + Protoporphyrinogen IX | cytosol | 1.3.99.22 | - | -
protoporphyrinogen oxidase (anaerobic) | 3 Fumarate + Protoporphyrinogen IX -> Protoporphyrin + 3 Succinate | cytosol | 1.3.3.4 | - | -
alpha-ribazole 5-phosphate phosphatase | N1-(5-Phospho-alpha-D-ribosyl)-5,6-dimethylbenzimidazole + H2O -> phosphate + N1-(alpha-D-ribosyl)-5,6-dimethylbenzimidazole | cytosol | 3.1.3.- | - | -
S adenosyl L methionine uroporphyrinogen III C methyltransferase | S-Adenosyl-L-methionine + Uroporphyrinogen III <-> S-Adenosyl-L-homocysteine + H+ + Precorrin 1 | cytosol | - | C767_RS0113045 | -
S adenosyl L methionine precorrin 1 C methyltransferase | S-Adenosyl-L-methionine + Precorrin 1 <-> S-Adenosyl-L-homocysteine + dihydrosirohydrochlorin | cytosol | - | C767_RS0113045 | -
sirohydrochlorin dehydrogenase (NAD) | dihydrosirohydrochlorin + NAD+ -> H+ + NADH + sirohydrochlorin | cytosol | 1.3.1.76, 2.1.1.107 | 1235276.3.2627_2.peg or 1235276.3.2872_1.peg | -
sirohydrochlorin ferrochelatase | Fe2+ + sirohydrochlorin -> 3 H+ + Siroheme | cytosol | 2.1.1.107, 1.3.1.76, 4.99.1.4 | - | -

Genes: C767_RS0113045, 1235276.3.2627_2.peg, 1235276.3.2872_1.peg

Subsystem: Vitamin B12 metabolism